Toluene degradation - Klebsiella pneumoniae subsp. rhinoscleromatis SB3432
KEGG pathway kpr00623
Organism: Klebsiella pneumoniae subsp. rhinoscleromatis SB3432 (Prokaryotes > Bacteria > Enterobacteria > Klebsiella)
Projected from a reference pathway through KEGG orthologs, so not all of it need apply to this organism.
Class: Metabolism > Xenobiotics biodegradation and metabolism

[Toluene degradation, toluene => benzoate (module M00538, partly present)]
Step 1: Toluene => Benzyl alcohol. Reaction R02550. No gene is listed for this step.
Step 2: Benzyl alcohol => Benzaldehyde. Benzyl alcohol + NAD+ <=> Benzaldehyde + NADH + H+ (R01763, EC 1.1.1.90). Catalysed by aryl-alcohol dehydrogenase: unnamed protein product (KPR_2981).
Step 3: Benzaldehyde => Benzoate. Benzaldehyde + NAD+ + H2O <=> Benzoate + NADH + H+ (R01419, EC 1.2.1.28). Catalysed by benzaldehyde dehydrogenase (NAD): unnamed protein product (KPR_2950).

[Further reactions]
  3-Hydroxybenzaldehyde => 3-Hydroxybenzoate. 3-Hydroxybenzaldehyde + NAD+ + H2O <=> 3-Hydroxybenzoate + NADH + H+ (R07667, EC 1.2.1.28). Catalysed by benzaldehyde dehydrogenase (NAD): unnamed protein product.
  4-Hydroxybenzaldehyde => 4-Hydroxybenzoate. 4-Hydroxybenzaldehyde + NAD+ + H2O <=> 4-Hydroxybenzoate + NADH + H+ (R01293, EC 1.2.1.28). Catalysed by benzaldehyde dehydrogenase (NAD): unnamed protein product.
  3-Chloro-2-methyldienelactone => 3-Chloro-2-methylmaleylacetate. 3-Chloro-2-methyldienelactone + H2O <=> 3-Chloro-2-methylmaleylacetate (R09220, EC 3.1.1.45). Catalysed by carboxymethylenebutenolidase: unnamed protein product (KPR_0276), unnamed protein product (KPR_4453).
  2-Chloro-5-methyl-cis-dienelactone => 2-Chloro-5-methylmaleylacetate. 2-Chloro-5-methyl-cis-dienelactone + H2O <=> 2-Chloro-5-methylmaleylacetate (R09222, EC 3.1.1.45). Catalysed by carboxymethylenebutenolidase: unnamed protein product.
